A KEGG organism pathway
Organism: Acinetobacter baumannii BJAB07104 (Prokaryotes > Bacteria > other Gammaproteobacteria > Acinetobacter)
The steps and any description are KEGG's general ones. This genome's genes are matched to them by orthology.

[Reaction sequence 1]
Step 1: L-Glutamate => N-Acetyl-L-glutamate. Acetyl-CoA + L-Glutamate <=> CoA + N-Acetyl-L-glutamate (R00259, EC 2.3.1.1). Catalysed by glutamate N-acetyltransferase / amino-acid N-acetyltransferase: BJAB07104_00707; amino-acid N-acetyltransferase: BJAB07104_00067.
Step 2: N-Acetyl-L-glutamate => N-Acetyl-L-glutamate 5-phosphate. ATP + N-Acetyl-L-glutamate <=> ADP + N-Acetyl-L-glutamate 5-phosphate (R02649, EC 2.7.2.8). Catalysed by acetylglutamate kinase: BJAB07104_00890.
Step 3: N-Acetyl-L-glutamate 5-phosphate => N-Acetyl-L-glutamate 5-semialdehyde. N-Acetyl-L-glutamate 5-semialdehyde + Orthophosphate + NADP+ <=> N-Acetyl-L-glutamate 5-phosphate + NADPH + H+ (R03443, EC 1.2.1.38). Catalysed by N-acetyl-gamma-glutamyl-phosphate reductase: BJAB07104_01716.
Step 4: N-Acetyl-L-glutamate 5-semialdehyde => N-Acetylornithine. N-Acetylornithine + 2-Oxoglutarate <=> N-Acetyl-L-glutamate 5-semialdehyde + L-Glutamate (R02283, EC 2.6.1.11). Catalysed by acetylornithine/N-succinyldiaminopimelate aminotransferase: BJAB07104_01690.
Step 5: N-Acetylornithine <=> L-Ornithine. N-Acetylornithine + L-Glutamate <=> L-Ornithine + N-Acetyl-L-glutamate (R02282, EC 2.3.1.35). Catalysed by glutamate N-acetyltransferase / amino-acid N-acetyltransferase: BJAB07104_00707.

[Reaction sequence 2]
Step 1: Carbamoyl phosphate + L-Ornithine => L-Citrulline. Carbamoyl phosphate + L-Ornithine <=> Orthophosphate + L-Citrulline (R01398, EC 2.1.3.3). Catalysed by ornithine carbamoyltransferase: BJAB07104_01638.
Step 2: L-Citrulline + L-Aspartate => N-(L-Arginino)succinate. ATP + L-Citrulline + L-Aspartate <=> AMP + Diphosphate + N-(L-Arginino)succinate (R01954, EC 6.3.4.5). Catalysed by argininosuccinate synthase: BJAB07104_01291.
Step 3: N-(L-Arginino)succinate => L-Arginine + Fumarate. N-(L-Arginino)succinate <=> Fumarate + L-Arginine (R01086, EC 4.3.2.1). Catalysed by argininosuccinate lyase: BJAB07104_00324.

[Reaction sequence 3 (genes listed for only part of it)]
Step 1: Ammonia => L-Glutamine. ATP + L-Glutamate + Ammonia <=> ADP + Orthophosphate + L-Glutamine (R00253, EC 6.3.1.2). Catalysed by glutamine synthetase: BJAB07104_02707.
Step 2: L-Glutamine => Carbamoyl phosphate. 2 ATP + L-Glutamine + HCO3- + H2O <=> 2 ADP + Orthophosphate + L-Glutamate + Carbamoyl phosphate (R00575, EC 6.3.5.5). Catalysed by carbamoyl-phosphate synthase large subunit: BJAB07104_03021; carbamoyl-phosphate synthase small subunit: BJAB07104_03020.
Step 3: Carbamoyl phosphate => L-Citrulline. Reaction R01398 (BJAB07104_01638), as in step 1 of reaction sequence 2.
Step 4: L-Citrulline => N-(L-Arginino)succinate. Reaction R01954 (BJAB07104_01291), as in step 2 of reaction sequence 2.
Step 5: N-(L-Arginino)succinate => L-Arginine. Reaction R01086 (BJAB07104_00324), as in step 3 of reaction sequence 2.
Step 6: L-Arginine => CO2 + Ammonia. Reaction R13308. No gene is listed for this step.

[Further reactions]
* L-Glutamate <=> Ammonia. L-Glutamate + NAD+ + H2O <=> 2-Oxoglutarate + Ammonia + NADH + H+ (R00243, EC 1.4.1.3). Catalysed by glutamate dehydrogenase (NAD(P)+): BJAB07104_03422.
* L-Glutamate <=> Ammonia. L-Glutamate + NADP+ + H2O <=> 2-Oxoglutarate + Ammonia + NADPH + H+ (R00248, EC 1.4.1.3, 1.4.1.4). Catalysed by glutamate dehydrogenase (NAD(P)+): BJAB07104_03422; glutamate dehydrogenase (NADP+): BJAB07104_01128.
* L-Glutamine => Ammonia. L-Glutamine + H2O <=> L-Glutamate + Ammonia (R00256, EC 3.5.1.2, 6.3.5.5). Catalysed by glutaminase: BJAB07104_01058; carbamoyl-phosphate synthase large subunit: BJAB07104_03021; carbamoyl-phosphate synthase small subunit: BJAB07104_03020.
* Urea <=> Urea-1-carboxylate. ATP + Urea + HCO3- <=> ADP + Orthophosphate + Urea-1-carboxylate (R00774, EC 6.3.4.6). Catalysed by urea/guanidine carboxylase: BJAB07104_01447.
* Urea => Ammonia + HCO3-. Urea + 2 H2O <=> HCO3- + 2 Ammonia (R13420, EC 3.5.1.5). Catalysed by urease subunit alpha: BJAB07104_01115; urease subunit beta: BJAB07104_01113; urease subunit gamma: BJAB07104_01112.
* 2-Oxoglutarate => L-Glutamate. L-Alanine + 2-Oxoglutarate <=> Pyruvate + L-Glutamate (R00258, EC 2.6.1.2). Catalysed by alanine-synthesizing transaminase: BJAB07104_02252.
* 2-Oxoglutarate => L-Glutamate. L-Aspartate + 2-Oxoglutarate <=> Oxaloacetate + L-Glutamate (R00355, EC 2.6.1.1). Catalysed by aspartate aminotransferase: BJAB07104_02875.

[Other genes on the map]
* BJAB07104_01453: Asp-tRNAAsn/Glu-tRNAGln amidotransferase
* BJAB07104_02254: L-asparaginase/archaeal Glu-tRNAGln amidotransferase subunit

This pathway is Arginine biosynthesis - Acinetobacter baumannii BJAB07104.
KEGG pathway abj00220
Class: Metabolism > Amino acid metabolism

[Modules complete in this genome]
* Ornithine biosynthesis, glutamate => ornithine (M00028)
* Arginine biosynthesis, ornithine => arginine (M00844)
